Pentose phosphate pathway in Nesterenkonia sandarakina
Subsystem of 317018.4 (emmamglass/ProbioticsAndWomensHealth), a genome-scale metabolic model of Nesterenkonia sandarakina. It holds 17 reactions and 23 genes.
The model file names no subsystems; reactions are grouped by the subsystem or pathway that their identifiers have in BiGG, VMH, KEGG or MetaCyc, so a group may be only a fragment of its pathway.
The model names genes by KEGG entries, such as art:Arth_2094. These are probably homologs, not this organism's own genes.

- NADP + beta-D-Glucose 6-phosphate ⇌ NADPH + H+ + 6-phospho-D-glucono-1-5-lactone in the cytosol. 6-phosphoglucose dehydrogenase (EC 1.1.1.49), encoded by art:Arth_2094.
- 6-phospho-D-glucono-1-5-lactone + H2O ⇌ 6-Phospho-D-gluconate + H+ in the cytosol. 6-Phosphogluconolactonase (EC 3.1.1.31), encoded by cej:GC089_08350 or xya:ET471_13485.
- GLCN + ATP ⇌ ADP + H+ + 6-Phospho-D-gluconate in the cytosol. Gluconokinase (EC 2.7.1.12), encoded by psj:PSJM300_09350 or ido:I598_1555.
- NADP + 6-Phospho-D-gluconate ⇌ NADPH + CO2 + D-Ribulose5-phosphate in the cytosol. Phosphogluconate Dehydrogenase (Decarboxylating) (EC 1.1.1.351, 1.1.1.44), encoded by snu:SPNA45_01674 or mkr:MKOR_00050 or nae:BHE16_01885.
- ribose-5-phosphate ⇌ D-Ribulose5-phosphate in the cytosol. 5-phosphoribose isomerase (EC 5.3.1.6), encoded by cig:E7741_08955 or kpl:KPaMU14_00725 or dca:Desca_2643 or tte:TTE0146.
- D-Ribulose5-phosphate ⇌ D-Xylulose5-phosphate in the cytosol. Erythrose-4-Phosphate Epimerase (EC 5.1.3.1), encoded by aul:DCC27_003100.
- D-Xylulose5-phosphate + alpha-D-Ribose 5-phosphate ⇌ Sedoheptulose7-phosphate + Glyceraldehyde3-phosphate in the cytosol. Transketolase (EC 2.2.1.1), encoded by arq:BWQ92_21800.
- D-Xylulose5-phosphate + D-Erythrose4-phosphate ⇌ Glyceraldehyde3-phosphate + 6-O-phosphonato-beta-D-fructofuranose in the cytosol. D-Fructose 6-phosphate:D-glyceraldehyde-3-phosphate glycolaldehyde transferase (EC 2.2.1.1), encoded by arq:BWQ92_21800.
- Glyceraldehyde3-phosphate + Sedoheptulose7-phosphate ⇌ D-fructose-6-phosphate + D-Erythrose4-phosphate in the cytosol. Transaldolase (EC 2.2.1.2), encoded by acry:AC20117_18245.
- deoxyribose-5-phosphate ⇌ Acetaldehyde + Glyceraldehyde3-phosphate in the cytosol. 2-Deoxy-D-Ribose-5-Phosphate Acetaldehyde-Lyase (D-Glyceraldehyde-3-Phosphate-Forming) (EC 4.1.2.4), encoded by kfv:AS188_07750.
- Q + ALPHA-D-GLUCOSE ⇌ Gluconolactone + QH2 in the cytosol. D-glucose:ubiquinone oxidoreductase (EC 1.1.5.2), encoded by hma:pNG7073.
- ATP + 2-keto-3-deoxygluconate ⇌ 2-Dehydro-3-deoxy-D-galactonate 6-phosphate + ADP + H+ in the cytosol. ATP:2-dehydro-3-deoxy-D-gluconate 6-phosphotransferase (EC 2.7.1.45), encoded by llp:GH975_03455.
- Glycerate + ATP ⇌ ADP + H+ + 2-Phospho-D-glycerate in the cytosol. ATP:(R)-glycerate 2-phosphotransferase (EC 2.7.1.-, 2.7.1.165, 2.7.1.31), encoded by blut:EW640_09290.
- ATP + D-Ribose ⇌ ADP + H+ + ribose-5-phosphate in the cytosol. Ribokinase (EC 2.7.1.15), encoded by sera:Ser39006_001455 or cez:CBP52_14975.
- ATP + ribose-5-phosphate ⇌ AMP + H+ + PRPP in the cytosol. 5-phosphoribose pyrophosphorylase (EC 2.7.6.1), encoded by are:AL755_06030.
- deoxyribose-5-phosphate + ADP + H+ ⇌ Thyminose + ATP in the cytosol. Deoxyribokinase (EC 2.7.1.15), encoded by sera:Ser39006_001455 or cez:CBP52_14975.
- Ribose 1-phosphate ⇌ alpha-D-Ribose 5-phosphate in the cytosol. Phosphoglucomutase (EC 5.4.2.2, 5.4.2.7), encoded by scou:SCORR_v1c07590.